Histidine metabolism in Lacticaseibacillus rhamnosus
Subsystem of Lactobacillus rhamnosus strain Lrh1 (Tjmoutinho/Lactobacillus), a genome-scale metabolic model of Lacticaseibacillus rhamnosus. It holds 15 reactions and 17 genes.
The model file names no subsystems; reactions are grouped by the subsystem or pathway that their identifiers have in BiGG, VMH, KEGG or MetaCyc, so a group may be only a fragment of its pathway.

- 2-Oxoglutarate + L-histidinol-phosphate <-> L-Glutamate + imidazole acetol-phosphate in the cytosol. 5-Amino-2-oxopentanoate:2-oxoglutarate aminotransferase (EC 2.6.1.9), encoded by 47715_._149_._peg_._1142 or 47715_._149_._peg_._1220 or 47715_._149_._peg_._886.
- H2O + N-Formyl-L-glutamate <-> L-Glutamate + Formate in the cytosol. N-Formyl-L-glutamate amidohydrolase (EC 3.5.1.68), encoded by 47715_._149_._peg_._1684.
- L-Glutamate + Formamide -> H2O + N-Formimino-L-glutamate in the cytosol. N-Formimino-L-glutamate formiminohydrolase (EC 3.5.3.8), encoded by 47715_._149_._peg_._1076.
- L-Glutamate + 5-Formiminotetrahydrofolate <-> Tetrahydrofolate + N-Formimino-L-glutamate in the cytosol. 5-Formiminotetrahydrofolate:L-glutamate N-formiminotransferase (EC 2.1.2.5), encoded by 47715_._149_._peg_._406.
- H2O + N-Formyl-L-aspartate <-> L-Aspartate + Formate in the cytosol. N-Formyl-L-aspartate amidohydrolase (EC 3.5.1.15, 3.5.1.8), encoded by 47715_._149_._peg_._2503.
- ATP + PRPP -> PPi + H+ + Phosphoribosyl-ATP in the cytosol. 1-(5-phospho-D-ribosyl)-ATP:diphosphate phospho-alpha-D-ribosyl-transferase (EC 2.4.2.17), encoded by 47715_._149_._peg_._2108.
- H2O + Phosphoribosyl-ATP -> PPi + 2 H+ + Phosphoribosyl-AMP in the cytosol. Phosphoribosyl-ATP pyrophosphohydrolase (EC 3.6.1.31), encoded by (47715_._149_._peg_._1218 or 47715_._149_._peg_._1219) and 47715_._149_._peg_._1218.
- H2O + Phosphoribosyl-AMP <-> phosphoribosylformiminoaicar-phosphate in the cytosol. 1-(5-phospho-D-ribosyl)-AMP 1,6-hydrolase (EC 3.5.4.19), encoded by (47715_._149_._peg_._1218 or 47715_._149_._peg_._1219) and 47715_._149_._peg_._1218.
- H+ + phosphoribosylformiminoaicar-phosphate <-> phosphoribulosylformimino-AICAR-phosphate in the cytosol. N-(5'-Phospho-D-ribosylformimino)-5-amino-1- (5''-phospho-D-ribosyl)-4-imidazolecarboxamide ketol-isomerase (EC 5.3.1.16), encoded by 47715_._149_._peg_._1216.
- L-Glutamine + phosphoribulosylformimino-AICAR-phosphate -> L-Glutamate + 2 H+ + D-erythro-imidazol-glycerol-phosphate + AICAR in the cytosol. Imidazole-glycerol-3-phosphate synthase (EC 2.4.2.-, 4.1.3.-, 4.3.2.10), encoded by 47715_._149_._peg_._1217.
- D-erythro-imidazol-glycerol-phosphate -> H2O + imidazole acetol-phosphate in the cytosol. D-erythro-1-(Imidazol-4-yl)glycerol 3-phosphate hydro-lyase (EC 4.2.1.19), encoded by 47715_._149_._peg_._1214.
- H2O + L-histidinol-phosphate -> Phosphate + L-Histidinol in the cytosol. L-Histidinol-phosphate phosphohydrolase (EC 3.1.3.15), encoded by 47715_._149_._peg_._820.
- NAD + L-Histidinol <-> NADH + H+ + L-Histidinal in the cytosol. L-Histidinol:NAD+ oxidoreductase (EC 1.1.1.23), encoded by 47715_._149_._peg_._1233 or 47715_._149_._peg_._1233.
- H2O + NAD + L-Histidinal -> NADH + 2 H+ + L-Histidine in the cytosol. L-Histidinal:NAD+ oxidoreductase (EC 1.1.1.23), encoded by 47715_._149_._peg_._1233 or 47715_._149_._peg_._1233.
- H2O + Anserine <-> beta-Alanine + 1-Methylhistidine in the cytosol. beta-Alanyl-N(pai)-methyl-L-histidine hydrolase (EC 3.4.13.20, 3.4.13.5), encoded by 47715_._149_._peg_._1876 or 47715_._149_._peg_._2943.

Genes: 47715_._149_._peg_._1142, 47715_._149_._peg_._1220, 47715_._149_._peg_._886, 47715_._149_._peg_._2108, 47715_._149_._peg_._820, 47715_._149_._peg_._1233, 47715_._149_._peg_._1684, 47715_._149_._peg_._1218, 47715_._149_._peg_._1219, 47715_._149_._peg_._1876, 47715_._149_._peg_._2943, 47715_._149_._peg_._1216, 47715_._149_._peg_._2503, 47715_._149_._peg_._1217, 47715_._149_._peg_._1076, 47715_._149_._peg_._1214, 47715_._149_._peg_._406